One subsystem of StreptococcusEquinus.mdl (vicru93/Community-scale-metabolic-modelling-in-AD), a genome-scale metabolic model of an organism or community that the file does not name: 14 reactions and 39 genes.
The model file names no subsystems; reactions are grouped by the subsystem or pathway that their identifiers have in BiGG, VMH, KEGG or MetaCyc, so a group may be only a fragment of its pathway.

1. D-fructose transport via PEP:Pyr PTS
   Phosphoenolpyruvate [cytosol] + D-Fructose [extracellular space] ⇌ Pyruvate [cytosol] + D-fructose-1-phosphate [cytosol]
   Genes: REF_streptococcus_equinus_RAST.CDS.467 and REF_streptococcus_equinus_RAST.CDS.467_mRNA and REF_streptococcus_equinus_RAST.CDS.1524
   MetaNetX MNXR138359

2. maltose transport via PEP:Pyr PTS
   Phosphoenolpyruvate [cytosol] + Maltose [extracellular space] ⇌ Pyruvate [cytosol] + maltose-6-phosphate [cytosol]
   Genes: REF_streptococcus_equinus_RAST.CDS.467 and REF_streptococcus_equinus_RAST.CDS.467_mRNA and REF_streptococcus_equinus_RAST.CDS.234
   MetaNetX MNXR101363

3. sucrose transport via PEP:Pyr PTS
   Phosphoenolpyruvate [cytosol] + Sucrose [extracellular space] ⇌ Pyruvate [cytosol] + 6-Phosphosucrose [cytosol]
   Genes: REF_streptococcus_equinus_RAST.CDS.1081 and REF_streptococcus_equinus_RAST.CDS.467_mRNA and REF_streptococcus_equinus_RAST.CDS.467
   MetaNetX MNXR104643

4. arbutin transport via PEP:Pyr PTS
   Phosphoenolpyruvate [cytosol] + Ursin [extracellular space] ⇌ Pyruvate [cytosol] + Arbutin-6P [cytosol]
   Genes: REF_streptococcus_equinus_RAST.CDS.467 and REF_streptococcus_equinus_RAST.CDS.467_mRNA
   MetaNetX MNXR95932

5. trehalose transport via PEP:Pyr PTS
   Phosphoenolpyruvate [cytosol] + TRHL [extracellular space] ⇌ Pyruvate [cytosol] + Trehalose 6-phosphate [cytosol]
   Genes: REF_streptococcus_equinus_RAST.CDS.467 and REF_streptococcus_equinus_RAST.CDS.467_mRNA and REF_streptococcus_equinus_RAST.CDS.865
   MetaNetX MNXR104931

6. cellobiose transport via PEP:Pyr PTS
   Phosphoenolpyruvate [cytosol] + CELB [extracellular space] ⇌ Pyruvate [cytosol] + cellobiose 6-phoshate [cytosol]
   Genes: REF_streptococcus_equinus_RAST.CDS.229 and REF_streptococcus_equinus_RAST.CDS.1618 and REF_streptococcus_equinus_RAST.CDS.1620 and REF_streptococcus_equinus_RAST.CDS.228_mRNA and REF_streptococcus_equinus_RAST.CDS.228 and REF_streptococcus_equinus_RAST.CDS.1622 and REF_streptococcus_equinus_RAST.CDS.1620_mRNA and REF_streptococcus_equinus_RAST.CDS.1622_mRNA
   MetaNetX MNXR142136

7. pyruvate reversible transport via proton symport
   Pyruvate [extracellular space] + H+ [extracellular space] ⇌ Pyruvate [cytosol] + H+ [cytosol]
   MetaNetX MNXR103385

8. nonpolar-amino-acid-transporting ATPase, EC 3.6.3.22
   H2O [cytosol] + ATP [cytosol] + L-Methionine [extracellular space] → ADP [cytosol] + Phosphate [cytosol] + L-Methionine [cytosol] + H+ [cytosol]
   Genes: REF_streptococcus_equinus_RAST.CDS.1124 and REF_streptococcus_equinus_RAST.CDS.1123 and REF_streptococcus_equinus_RAST.CDS.1125 and REF_streptococcus_equinus_RAST.CDS.1125_mRNA and REF_streptococcus_equinus_RAST.CDS.1123_mRNA
   MetaNetX MNXR101489

9. spermidine transport via ABC system, EC 3.6.3.31
   H2O [cytosol] + ATP [cytosol] + Spermidine [extracellular space] → ADP [cytosol] + Phosphate [cytosol] + H+ [cytosol] + Spermidine [cytosol]
   Genes: REF_streptococcus_equinus_RAST.CDS.1606_mRNA and REF_streptococcus_equinus_RAST.CDS.1605 and REF_streptococcus_equinus_RAST.CDS.1603_mRNA and REF_streptococcus_equinus_RAST.CDS.1606 and REF_streptococcus_equinus_RAST.CDS.1604_mRNA and REF_streptococcus_equinus_RAST.CDS.1603 and REF_streptococcus_equinus_RAST.CDS.1605_mRNA and REF_streptococcus_equinus_RAST.CDS.1604
   MetaNetX MNXR104494

10. Xanthine ion-coupled transport, EC 2.A.40.-.-
   H+ [extracellular space] + XAN [extracellular space] ⇌ H+ [cytosol] + XAN [cytosol]
   Genes: REF_streptococcus_equinus_RAST.CDS.689_mRNA and REF_streptococcus_equinus_RAST.CDS.689
   MetaNetX MNXR105227

11. D-glucose transport via PEP:Pyr PTS
   D-Glucose [extracellular space] + Phosphoenolpyruvate [cytosol] → Pyruvate [cytosol] + D-glucose-6-phosphate [cytosol]
   Genes: REF_streptococcus_equinus_RAST.CDS.467 and REF_streptococcus_equinus_RAST.CDS.466_mRNA and REF_streptococcus_equinus_RAST.CDS.234 and REF_streptococcus_equinus_RAST.CDS.466 and REF_streptococcus_equinus_RAST.CDS.467_mRNA
   MetaNetX MNXR100237

12. Fructose transport via PEP:Pyr PTS (f6p generating) (periplasm)
   Phosphoenolpyruvate [cytosol] + D-Fructose [extracellular space] → Pyruvate [cytosol] + D-fructose-6-phosphate [cytosol]
   Genes: REF_streptococcus_equinus_RAST.CDS.280_mRNA and REF_streptococcus_equinus_RAST.CDS.279 and REF_streptococcus_equinus_RAST.CDS.278_mRNA and REF_streptococcus_equinus_RAST.CDS.279_mRNA and REF_streptococcus_equinus_RAST.CDS.280 and REF_streptococcus_equinus_RAST.CDS.277_mRNA and REF_streptococcus_equinus_RAST.CDS.278 and REF_streptococcus_equinus_RAST.CDS.277
   MetaNetX MNXR138360

13. acetate reversible transport via proton symport, EC 2.A.1.13.-
   Acetate [extracellular space] + H+ [extracellular space] ⇌ Acetate [cytosol] + H+ [cytosol]
   MetaNetX MNXR95429

14. acetaldehyde transport via diffusion (extracellular to periplasm)
   Acetaldehyde [cytosol] ⇌ Acetaldehyde [extracellular space]
   MetaNetX MNXR95212

Genes: REF_streptococcus_equinus_RAST.CDS.467, REF_streptococcus_equinus_RAST.CDS.467_mRNA, REF_streptococcus_equinus_RAST.CDS.1524, REF_streptococcus_equinus_RAST.CDS.234, REF_streptococcus_equinus_RAST.CDS.1124, REF_streptococcus_equinus_RAST.CDS.1123, REF_streptococcus_equinus_RAST.CDS.1125, REF_streptococcus_equinus_RAST.CDS.1125_mRNA, REF_streptococcus_equinus_RAST.CDS.1123_mRNA, REF_streptococcus_equinus_RAST.CDS.1081, REF_streptococcus_equinus_RAST.CDS.1606_mRNA, REF_streptococcus_equinus_RAST.CDS.1605, REF_streptococcus_equinus_RAST.CDS.1603_mRNA, REF_streptococcus_equinus_RAST.CDS.1606, REF_streptococcus_equinus_RAST.CDS.1604_mRNA, REF_streptococcus_equinus_RAST.CDS.1603, REF_streptococcus_equinus_RAST.CDS.1605_mRNA, REF_streptococcus_equinus_RAST.CDS.1604, REF_streptococcus_equinus_RAST.CDS.689_mRNA, REF_streptococcus_equinus_RAST.CDS.689, REF_streptococcus_equinus_RAST.CDS.466_mRNA, REF_streptococcus_equinus_RAST.CDS.466, REF_streptococcus_equinus_RAST.CDS.865, REF_streptococcus_equinus_RAST.CDS.229, REF_streptococcus_equinus_RAST.CDS.1618, REF_streptococcus_equinus_RAST.CDS.1620, REF_streptococcus_equinus_RAST.CDS.228_mRNA, REF_streptococcus_equinus_RAST.CDS.228, REF_streptococcus_equinus_RAST.CDS.1622, REF_streptococcus_equinus_RAST.CDS.1620_mRNA, REF_streptococcus_equinus_RAST.CDS.1622_mRNA, REF_streptococcus_equinus_RAST.CDS.280_mRNA, REF_streptococcus_equinus_RAST.CDS.279, REF_streptococcus_equinus_RAST.CDS.278_mRNA, REF_streptococcus_equinus_RAST.CDS.279_mRNA, REF_streptococcus_equinus_RAST.CDS.280, REF_streptococcus_equinus_RAST.CDS.277_mRNA, REF_streptococcus_equinus_RAST.CDS.278, REF_streptococcus_equinus_RAST.CDS.277

Subsystem: Transport, Inner Membrane